iPfu, Genome-scale metabolic model of Pyrococcus furiosus Strain DSM 3638 (zhanglab/GEM-iPfu): "Histidine Metabolism"
Organism: an organism or community that the file does not name
4 reactions and 4 genes.

1. L-Histidine:tRNA(His) ligase (AMP-forming) (R03655), EC 6.1.1.21
   ATP + L-Histidine (His-L) + tRNA(His) ⇌ Diphosphate + AMP + L-Histidyl-tRNA(His)  (cytosol)
   Genes: PF0264

2. ADP-dependent 2-(Imidazol-4-yl)acetate:CoA ligase (ACS4-A) (ics), EC 6.2.1.13
   ADP + Phosphate + Imidazol-4-acetyl-CoA → ATP + Coenzyme A (CoA) + Imidazole-4-acetate  (cytosol)
   Genes: PF1837 and PF1085
   Evidence: PMID 24669200

3. Imidazol-4-acetyl-CoA ferredoxin oxidoreductase (xor2)
   Coenzyme A (CoA) + 2 Oxidized ferredoxin (2[4Fe-4S]) (Fdox) + Imidazol-5-yl-pyruvate ⇌ CO2 + 2 Proton (H+) + 2 Reduced ferredoxin (2[4Fe-4S]) (Fdred) + Imidazol-4-acetyl-CoA  (cytosol)
   Evidence: PMID 24163338

4. GDP-dependent 2-(Imidazol-4-yl)acetate:CoA ligase (ACS4-G) (icsG), EC 6.2.1.13
   Phosphate + GDP + Imidazol-4-acetyl-CoA → Coenzyme A (CoA) + GTP + Imidazole-4-acetate  (cytosol)
   Genes: PF1787 and PF1085
   Evidence: PMID 24669200

Genes: PF0264, PF1837, PF1085, PF1787